Anthocyanin biosynthesis in Ligilactobacillus acidipiscis
Subsystem of Lactobacillus acidipiscis strain DSM 15353 (Tjmoutinho/Lactobacillus), a genome-scale metabolic model of Ligilactobacillus acidipiscis. It holds 6 reactions and 1 gene.
The model file names no subsystems; reactions are grouped by the subsystem or pathway that their identifiers have in BiGG, VMH, KEGG or MetaCyc, so a group may be only a fragment of its pathway.

1. hydroxycinnamoyl-CoA:anthocyanidin 3,5-diglucoside 5-O-glucoside-6'''-O-hydroxycinnamoyltransferase, EC 2.3.1.153
   4-Coumaroyl-CoA + Pelargonin ⇌ CoA + Pelargonidin 3-O-beta-D-glucoside 5-O-(6-coumaroyl-beta-D-glucoside)  (cytosol)
   Genes: 89059_._3_._peg_._2077

2. hydroxycinnamoyl-CoA:anthocyanidin 3,5-diglucoside 5-O-glucoside-6'''-O-hydroxycinnamoyltransferase, EC 2.3.1.153
   Caffeoyl-CoA + Cyanin ⇌ CoA + Cyanidin 3-glucoside 5-caffeoylglucoside  (cytosol)
   Genes: 89059_._3_._peg_._2077

3. hydroxycinnamoyl-CoA:anthocyanidin 3,5-diglucoside 5-O-glucoside-6'''-O-hydroxycinnamoyltransferase, EC 2.3.1.153
   Caffeoyl-CoA + Delphin ⇌ CoA + Delphinidin 3-glucoside 5-caffoyl-glucoside  (cytosol)
   Genes: 89059_._3_._peg_._2077

4. hydroxycinnamoyl-CoA:anthocyanidin 3,5-diglucoside 5-O-glucoside-6'''-O-hydroxycinnamoyltransferase, EC 2.3.1.153
   4-Coumaroyl-CoA + Delphin ⇌ CoA + Delphinidin 3-O-beta-D-glucoside 5-O-(6-coumaroyl-beta-D-glucoside)  (cytosol)
   Genes: 89059_._3_._peg_._2077

5. hydroxycinnamoyl-CoA:anthocyanidin 3,5-diglucoside 5-O-glucoside-6'''-O-hydroxycinnamoyltransferase, EC 2.3.1.153
   Caffeoyl-CoA + Pelargonin ⇌ CoA + Pelargonidin 3-glucoside 5-caffeoylglucoside  (cytosol)
   Genes: 89059_._3_._peg_._2077

6. hydroxycinnamoyl-CoA:anthocyanidin 3,5-diglucoside 5-O-glucoside-6'''-O-hydroxycinnamoyltransferase, EC 2.3.1.153
   4-Coumaroyl-CoA + Cyanin ⇌ CoA + Cyanidin 3-O-beta-D-glucoside 5-O-(6-coumaroyl-beta-D-glucoside)  (cytosol)
   Genes: 89059_._3_._peg_._2077